Path2Models BMID000000142135: Pyrimidine metabolism
Organism: Helicobacter pylori (strain 35A)
38 reactions and 34 genes.
The model assigns no subsystems; reactions are grouped by the KEGG pathway of their KEGG reaction, so a group may be only a fragment of its pathway. Arrows are two-way because the pipeline did not curate directions.

reaction | equation | compartment | EC | gene rule | PMID
ATP:UMP phosphotransferase | UDP + ADP ⇌ ATP + UMP(2-) | intracellular | 2.7.4.14, 2.7.4.22, 2.7.4.25, 2.7.4.4 | HMPREF4655_20822 | -
Uridine 5'-monophosphate phosphohydrolase | H2O + UMP(2-) ⇌ uridine + phosphate | intracellular | 3.1.3.1, 3.1.3.2, 3.1.3.25, 3.1.3.31, 3.1.3.5, 3.1.4.16 | HMPREF4655_21163 | -
orotidine-5'-phosphate carboxy-lyase (UMP-forming) | H(+) + orotidine 5'-phosphate(3-) ⇌ CO(2) + UMP(2-) | intracellular | 4.1.1.23 | HMPREF4655_20211 | -
(S)-dihydroorotate:fumarate oxidoreductase | orotate + succinate(2-) ⇌ (S)-dihydroorotate + fumarate(2-) | intracellular | 1.3.98.1 | HMPREF4655_20680 | -
(S)-dihydroorotate amidohydrolase | H2O + (S)-dihydroorotate ⇌ H(+) + N-carbamoyl-L-aspartate(2-) | intracellular | 3.5.2.3 | HMPREF4655_20508 or HMPREF4655_21020 | -
carbamoyl-phosphate:L-aspartate carbamoyltransferase | H(+) + N-carbamoyl-L-aspartate(2-) + phosphate ⇌ carbamoyl phosphate(2-) + L-aspartate(1-) | intracellular | 2.1.3.2 | HMPREF4655_20608 | -
hydrogen-carbonate:L-glutamine amido-ligase (ADP-forming, carbamate-phosphorylating) | H2O + 2 ATP + L-glutamine zwitterion + bicarbonate ⇌ 2 H(+) + carbamoyl phosphate(2-) + 2 ADP + L-glutamate + phosphate | intracellular | 6.3.5.5 | HMPREF4655_21152 or HMPREF4655_21428 | -
UTP:L-glutamine amido-ligase (ADP-forming) | 2 H(+) + CTP(3-) + ADP + L-glutamate + phosphate ⇌ UTP (3-) + H2O + ATP + L-glutamine zwitterion | intracellular | 6.3.4.2 | HMPREF4655_20590 | -
UTP:RNA uridylyltransferase | diphosphate(3-) + A 3'-phosphopolynucleotide ⇌ UTP (3-) + A 3'-phosphopolynucleotide | intracellular | 2.7.7.48, 2.7.7.52, 2.7.7.6 | HMPREF4655_20823 or HMPREF4655_21387 or HMPREF4655_21483 | -
polyribonucleotide:phosphate uridylyltransferase | UDP + A 3'-phosphopolynucleotide ⇌ A 3'-phosphopolynucleotide + phosphate | intracellular | 2.7.7.8 | HMPREF4655_21405 | -
CTP:RNA cytidylyltransferase (DNA-directed) | A 3'-phosphopolynucleotide + CTP(3-) ⇌ diphosphate(3-) + A 3'-phosphopolynucleotide | intracellular | 2.7.7.48, 2.7.7.6 | HMPREF4655_20823 or HMPREF4655_21387 or HMPREF4655_21483 | -
polyribonucleotide:phosphate cytidylyltransferase | CDP + A 3'-phosphopolynucleotide ⇌ A 3'-phosphopolynucleotide + phosphate | intracellular | 2.7.7.8 | HMPREF4655_21405 | -
Orotidine-5'-phosphate:diphosphate phospho-alpha-D-ribosyl-transferase | orotate + 5-phosphoribosyl diphosphate ⇌ diphosphate(3-) + orotidine 5'-phosphate(3-) | intracellular | 2.4.2.10 | HMPREF4655_21449 | -
Deoxycytidine triphosphate:DNA deoxynucleotidyltransferase (DNA-directed) | diphosphate(3-) + DNA ⇌ dCTP(3-) + DNA | intracellular | 2.7.7.7 | HMPREF4655_20056 or HMPREF4655_20066 or HMPREF4655_20146 or HMPREF4655_20670 or HMPREF4655_20888 or HMPREF4655_21104 or HMPREF4655_21422 or HMPREF4655_21439 | -
ATP:dCDP phosphotransferase | H(+) + ATP + dCDP ⇌ dCTP(3-) + ADP | intracellular | 2.7.4.6 | HMPREF4655_20438 | -
dCTP aminohydrolase | H(+) + H2O + dCTP(3-) ⇌ NH4(+) + dUTP(3-) | intracellular | 3.5.4.13, 3.5.4.14 | HMPREF4655_21273 | -
dUTP nucleotidohydrolase | H2O + dUTP(3-) ⇌ H(+) + diphosphate(3-) + dUMP | intracellular | 3.6.1.19, 3.6.1.23 | HMPREF4655_20731 | -
5,10-methylenetetrahydrofolate,NADPH:dUMP C-methyltransferase | H(+) + (6R)-5,10-methylenetetrahydrofolate + dUMP + NADPH ⇌ dTMP + NADP(+) + (6S)-5,6,7,8-tetrahydrofolate | intracellular | 2.1.1.148 | HMPREF4655_20125 | -
ATP:dTMP phosphotransferase | dTDP + ADP ⇌ dTMP + ATP | intracellular | 2.7.4.12, 2.7.4.9 | HMPREF4655_20072 | -
Thymidylate 5'-phosphohydrolase | H2O + dTMP ⇌ thymidine + phosphate | intracellular | 3.1.3.35, 3.1.3.5 | HMPREF4655_21163 | -
NADPH:oxidized-thioredoxin oxidoreductase | H(+) + thioredoxin disulfide + NADPH ⇌ thioredoxin + NADP(+) | intracellular | 1.6.4.5, 1.8.1.9 | HMPREF4655_20770 or HMPREF4655_21355 | -
2'-Deoxyuridine 5'-diphosphate:oxidized-thioredoxin 2'-oxidoreductase | thioredoxin + UDP ⇌ thioredoxin disulfide + H2O + dUDP | intracellular | 1.17.4.1 | HMPREF4655_20920 or HMPREF4655_21280 | -
ATP:dUDP phosphotransferase | H(+) + ATP + dUDP ⇌ dUTP(3-) + ADP | intracellular | 2.7.4.6 | HMPREF4655_20438 | -
ATP:dUMP phosphotransferase | dUDP + ADP ⇌ dUMP + ATP | intracellular | 2.7.4.14, 2.7.4.22, 2.7.4.25, 2.7.4.4, 2.7.4.9, 2.7.4.- | HMPREF4655_20072 | -
2'-Deoxycytidine diphosphate:oxidized-thioredoxin 2'-oxidoreductase | thioredoxin + CDP ⇌ thioredoxin disulfide + H2O + dCDP | intracellular | 1.17.4.1 | HMPREF4655_20920 or HMPREF4655_21280 | -
deoxythymidine triphosphate:DNA deoxynucleotidyltransferase (DNA-directed) | diphosphate(3-) + DNA ⇌ dTTP(3-) + DNA | intracellular | 2.7.7.7 | HMPREF4655_20056 or HMPREF4655_20066 or HMPREF4655_20146 or HMPREF4655_20670 or HMPREF4655_20888 or HMPREF4655_21104 or HMPREF4655_21422 or HMPREF4655_21439 | -
ATP:dTDP phosphotransferase | H(+) + dTDP + ATP ⇌ dTTP(3-) + ADP | intracellular | 2.7.4.6 | HMPREF4655_20438 | -
CTP aminohydrolase | H(+) + H2O + CTP(3-) ⇌ UTP (3-) + NH4(+) | intracellular | 3.5.4.13 | HMPREF4655_21273 | -
UTP:ammonia ligase (ADP-forming) | 2 H(+) + CTP(3-) + ADP + phosphate ⇌ UTP (3-) + NH4(+) + ATP | intracellular | 6.3.4.2 | HMPREF4655_20590 | -
ATP:UDP phosphotransferase | H(+) + UDP + ATP ⇌ UTP (3-) + ADP | intracellular | 2.7.4.6 | HMPREF4655_20438 | -
(S)-dihydroorotate:quinone oxidoreductase | orotate + a quinol ⇌ a quinone + (S)-dihydroorotate | intracellular | 1.3.5.2 | HMPREF4655_20680 | -
(S)-dihydroorotate:NAD+ oxidoreductase | H(+) + NADH(2-) + orotate ⇌ (S)-dihydroorotate + NAD(+) | intracellular | 1.3.1.14, 1.3.3.2, 1.3.99.11 | HMPREF4655_20680 | -
ATP:CDP phosphotransferase | H(+) + CDP + ATP ⇌ CTP(3-) + ADP | intracellular | 2.7.4.3, 2.7.4.6 | HMPREF4655_20438 | -
Cytidine-5'-monophosphate phosphohydrolase | H2O + CMP ⇌ cytidine + phosphate | intracellular | 3.1.3.1, 3.1.3.2, 3.1.3.5 | HMPREF4655_21163 | -
2'-Deoxycytidine 5'-monophosphate phosphohydrolase | H2O + dCMP(2-) ⇌ 2'-deoxycytidine + phosphate | intracellular | 3.1.3.-, 3.1.3.5 | HMPREF4655_21163 | -
deoxyuridine:orthophosphate 2-deoxy-D-ribosyltransferase | 2'-deoxyuridine + phosphate ⇌ uracil + 2-deoxy-alpha-D-ribose 1-phosphate(2-) | intracellular | 2.4.2.1, 2.4.2.2, 2.4.2.23, 2.4.2.4 | HMPREF4655_21369 | -
2',3'-Cyclic UMP 3'-nucleotidohydrolase | H2O + 2',3'-cyclic UMP ⇌ H(+) + 3'-UMP | intracellular | 3.1.4.16 | HMPREF4655_20350 | -
2',3'-Cyclic CMP 3'-nucleotidohydrolase | H2O + 2',3'-cyclic CMP ⇌ H(+) + 3'-CMP | intracellular | 3.1.4.16 | HMPREF4655_20350 | -